One subsystem of Path2Models BMID000000141462, a genome-scale metabolic model of Cellulophaga lytica (strain ATCC 23178 / DSM 7489 / JCM 8516 / NBRC 14961 / NCIMB 1423 / VKM B-1433 / Cy l20): 2 reactions and 2 genes.
The model assigns no subsystems; reactions are grouped by the KEGG pathway of their KEGG reaction, so a group may be only a fragment of its pathway. Arrows are two-way because the pipeline did not curate directions.

1. R05506, EC 2.3.1.-, 2.3.1.16
   CoA + 3-oxo-3-phenylpropionyl-CoA <=> acetyl-CoA(4-) + benzoyl-CoA  (intracellular)
   Genes: CELLY_RS12805

2. R05440, EC 1.14.12.-
   H(+) + NADH(2-) + ethylbenzene + dioxygen <=> cis-1,2-dihydro-3-ethylcatechol + NAD(+)  (intracellular)
   Genes: CELLY_RS12520

Genes: CELLY_RS12805, CELLY_RS12520

Subsystem: Ethylbenzene degradation